Pathway: Biosynthesis of secondary metabolites - Klebsiella sp. LTGPAF-6F (part 1 of 3)
KEGG pathway kll01110
Organism: Klebsiella sp. LTGPAF-6F (Prokaryotes > Bacteria > Enterobacteria > Klebsiella)
Projected from a reference pathway through KEGG orthologs, so not all of it need apply to this organism.
Class: Pathway map

Heme biosynthesis, plants and bacteria, glutamate => heme (module M00121, complete in this genome)
(1) L-Glutamate <=> L-Glutamyl-tRNA(Glu). tRNA(Glu) + L-Glutamate + ATP <=> L-Glutamyl-tRNA(Glu) + Diphosphate + AMP (R05578, EC 6.1.1.17). Catalysed by glutamyl-tRNA synthetase: BJF97_20965.
(2) L-Glutamyl-tRNA(Glu) <=> (S)-4-Amino-5-oxopentanoate. L-Glutamyl-tRNA(Glu) + NADPH + H+ <=> (S)-4-Amino-5-oxopentanoate + tRNA(Glu) + NADP+ (R04109, EC 1.2.1.70). Catalysed by glutamyl-tRNA reductase: BJF97_17380.
(3) (S)-4-Amino-5-oxopentanoate <=> 5-Aminolevulinate. 5-Aminolevulinate <=> (S)-4-Amino-5-oxopentanoate (R02272, EC 5.4.3.8). Catalysed by glutamate-1-semialdehyde 2,1-aminomutase: BJF97_05645.
(4) 5-Aminolevulinate <=> Porphobilinogen. 2 5-Aminolevulinate <=> Porphobilinogen + 2 H2O (R00036, EC 4.2.1.24). Catalysed by porphobilinogen synthase: BJF97_06620.
(5) Porphobilinogen <=> Hydroxymethylbilane. 4 Porphobilinogen + H2O <=> Hydroxymethylbilane + 4 Ammonia (R00084, EC 2.5.1.61). Catalysed by hydroxymethylbilane synthase: BJF97_00945.
(6) Hydroxymethylbilane <=> Uroporphyrinogen III. Hydroxymethylbilane <=> Uroporphyrinogen III + H2O (R03165, EC 4.2.1.75). Catalysed by uroporphyrinogen-III synthase: BJF97_00940.
(7) Uroporphyrinogen III <=> Coproporphyrinogen III. Uroporphyrinogen III <=> Coproporphyrinogen III + 4 CO2 (R03197, EC 4.1.1.37). Catalysed by uroporphyrinogen decarboxylase: BJF97_01345.
(8) Coproporphyrinogen III <=> Protoporphyrinogen IX. Coproporphyrinogen III + Oxygen <=> Protoporphyrinogen IX + 2 CO2 + 2 H2O (R03220, EC 1.3.3.3). Catalysed by coproporphyrinogen III oxidase: BJF97_21135. Alternatively: Coproporphyrinogen III + 2 S-Adenosyl-L-methionine <=> Protoporphyrinogen IX + 2 CO2 + 2 L-Methionine + 2 5'-Deoxyadenosine (R06895, EC 1.3.98.3). Catalysed by oxygen-independent coproporphyrinogen III oxidase: BJF97_00110.
(9) Protoporphyrinogen IX <=> Protoporphyrin. Protoporphyrinogen IX + 3 Quinone <=> Protoporphyrin + 3 Hydroquinone (R09489, EC 1.3.5.3). Catalysed by menaquinone-dependent protoporphyrinogen oxidase: hemG (BJF97_01175).
(10) Protoporphyrin <=> Heme. Protoporphyrin + Fe2+ <=> Heme + 2 H+ (R00310, EC 4.98.1.1). Catalysed by protoporphyrin/coproporphyrin ferrochelatase: BJF97_07355.

Valine/isoleucine biosynthesis, pyruvate => valine / 2-oxobutanoate => isoleucine (module M00019, complete in this genome)
(1) Pyruvate <=> (S)-2-Acetolactate. (S)-2-Acetolactate + CO2 <=> 2 Pyruvate (R00226, EC 2.2.1.6). Catalysed by acetolactate synthase I/II/III large subunit: BJF97_00750, BJF97_05140, BJF97_16530, BJF97_28590; acetolactate synthase I/III small subunit: BJF97_05145, BJF97_28585; acetolactate synthase II small subunit: BJF97_00755, BJF97_31575.
(2) (S)-2-Acetolactate <=> 3-Hydroxy-3-methyl-2-oxobutanoic acid (R05071, EC 1.1.1.86). Catalysed by ketol-acid reductoisomerase: BJF97_00780, BJF97_31960.
(3) 3-Hydroxy-3-methyl-2-oxobutanoic acid <=> (R)-2,3-Dihydroxy-3-methylbutanoate. (R)-2,3-Dihydroxy-3-methylbutanoate + NADP+ <=> 3-Hydroxy-3-methyl-2-oxobutanoic acid + NADPH + H+ (R04440, EC 1.1.1.86). Catalysed by ketol-acid reductoisomerase: BJF97_00780, BJF97_31960.
  Alternative to steps 2-3: (S)-2-Acetolactate => (R)-2,3-Dihydroxy-3-methylbutanoate. (R)-2,3-Dihydroxy-3-methylbutanoate + NADP+ <=> (S)-2-Acetolactate + NADPH + H+ (R04439, EC 1.1.1.86). Catalysed by ketol-acid reductoisomerase: BJF97_00780, BJF97_31960.
(4) (R)-2,3-Dihydroxy-3-methylbutanoate <=> 3-Methyl-2-oxobutanoic acid. (R)-2,3-Dihydroxy-3-methylbutanoate <=> 3-Methyl-2-oxobutanoic acid + H2O (R04441, EC 4.2.1.9). Catalysed by dihydroxy-acid dehydratase: BJF97_00765, BJF97_31565.
(5) 3-Methyl-2-oxobutanoic acid <=> L-Valine. L-Valine + 2-Oxoglutarate <=> 3-Methyl-2-oxobutanoic acid + L-Glutamate (R01214, EC 2.6.1.42). Catalysed by branched-chain amino acid aminotransferase: BJF97_00760, BJF97_10855, BJF97_31570.
(6) New starting compound: 2-Oxobutanoate <=> (S)-2-Aceto-2-hydroxybutanoate. Pyruvate + 2-Oxobutanoate <=> (S)-2-Aceto-2-hydroxybutanoate + CO2 (R08648, EC 2.2.1.6). Catalysed by acetolactate synthase I/II/III large subunit: BJF97_00750, BJF97_05140, BJF97_16530, BJF97_28590; acetolactate synthase I/III small subunit: BJF97_05145, BJF97_28585; acetolactate synthase II small subunit: BJF97_00755, BJF97_31575.
(7) (S)-2-Aceto-2-hydroxybutanoate <=> (R)-3-Hydroxy-3-methyl-2-oxopentanoate (R05069, EC 1.1.1.86). Catalysed by ketol-acid reductoisomerase: BJF97_00780, BJF97_31960.
(8) (R)-3-Hydroxy-3-methyl-2-oxopentanoate <=> (R)-2,3-Dihydroxy-3-methylpentanoate. (R)-2,3-Dihydroxy-3-methylpentanoate + NADP+ <=> (R)-3-Hydroxy-3-methyl-2-oxopentanoate + NADPH + H+ (R05068, EC 1.1.1.86). Catalysed by ketol-acid reductoisomerase: BJF97_00780, BJF97_31960.
(9) (R)-2,3-Dihydroxy-3-methylpentanoate <=> (S)-3-Methyl-2-oxopentanoic acid. (R)-2,3-Dihydroxy-3-methylpentanoate <=> (S)-3-Methyl-2-oxopentanoic acid + H2O (R05070, EC 4.2.1.9). Catalysed by dihydroxy-acid dehydratase: BJF97_00765, BJF97_31565.
(10) (S)-3-Methyl-2-oxopentanoic acid <=> L-Isoleucine. L-Isoleucine + 2-Oxoglutarate <=> (S)-3-Methyl-2-oxopentanoic acid + L-Glutamate (R02199, EC 2.6.1.42). Catalysed by branched-chain amino acid aminotransferase: BJF97_00760, BJF97_10855, BJF97_31570.

Histidine biosynthesis, PRPP => histidine (module M00026, complete in this genome)
(1) 5-Phospho-alpha-D-ribose 1-diphosphate <=> 1-(5-Phospho-D-ribosyl)-ATP. 1-(5-Phospho-D-ribosyl)-ATP + Diphosphate <=> ATP + 5-Phospho-alpha-D-ribose 1-diphosphate (R01071, EC 2.4.2.17). Catalysed by ATP phosphoribosyltransferase: BJF97_19265.
(2) 1-(5-Phospho-D-ribosyl)-ATP <=> Phosphoribosyl-AMP. 1-(5-Phospho-D-ribosyl)-ATP + H2O <=> Phosphoribosyl-AMP + Diphosphate (R04035, EC 3.6.1.31). Catalysed by phosphoribosyl-AMP cyclohydrolase / phosphoribosyl-ATP pyrophosphohydrolase: BJF97_19300.
(3) Phosphoribosyl-AMP <=> 5-(5-Phospho-D-ribosylaminoformimino)-1-(5-phosphoribosyl)-imidazole-4-carboxamide. Phosphoribosyl-AMP + H2O <=> 5-(5-Phospho-D-ribosylaminoformimino)-1-(5-phosphoribosyl)-imidazole-4-carboxamide (R04037, EC 3.5.4.19). Catalysed by phosphoribosyl-AMP cyclohydrolase / phosphoribosyl-ATP pyrophosphohydrolase: BJF97_19300.
(4) 5-(5-Phospho-D-ribosylaminoformimino)-1-(5-phosphoribosyl)-imidazole-4-carboxamide <=> N-(5'-Phospho-D-1'-ribulosylformimino)-5-amino-1-(5''-phospho-D-ribosyl)-4-imidazolecarboxamide (R04640, EC 5.3.1.16). Catalysed by phosphoribosylformimino-5-aminoimidazole carboxamide ribotide isomerase: BJF97_19290.
(5) N-(5'-Phospho-D-1'-ribulosylformimino)-5-amino-1-(5''-phospho-D-ribosyl)-4-imidazolecarboxamide <=> D-erythro-1-(Imidazol-4-yl)glycerol 3-phosphate. N-(5'-Phospho-D-1'-ribulosylformimino)-5-amino-1-(5''-phospho-D-ribosyl)-4-imidazolecarboxamide + L-Glutamine <=> D-erythro-1-(Imidazol-4-yl)glycerol 3-phosphate + 1-(5'-Phosphoribosyl)-5-amino-4-imidazolecarboxamide + L-Glutamate (R04558, EC 4.3.2.10). Catalysed by imidazole glycerol-phosphate synthase subunit HisF: BJF97_19295; imidazole glycerol-phosphate synthase subunit HisH: BJF97_19285.
(6) D-erythro-1-(Imidazol-4-yl)glycerol 3-phosphate <=> 3-(Imidazol-4-yl)-2-oxopropyl phosphate. D-erythro-1-(Imidazol-4-yl)glycerol 3-phosphate <=> 3-(Imidazol-4-yl)-2-oxopropyl phosphate + H2O (R03457, EC 4.2.1.19). Catalysed by imidazoleglycerol-phosphate dehydratase / histidinol-phosphatase: BJF97_19280.
(7) 3-(Imidazol-4-yl)-2-oxopropyl phosphate <=> L-Histidinol phosphate. L-Histidinol phosphate + 2-Oxoglutarate <=> 3-(Imidazol-4-yl)-2-oxopropyl phosphate + L-Glutamate (R03243, EC 2.6.1.9). Catalysed by histidinol-phosphate aminotransferase: BJF97_19275.
(8) L-Histidinol phosphate <=> L-Histidinol. L-Histidinol phosphate + H2O <=> L-Histidinol + Orthophosphate (R03013, EC 3.1.3.15). Catalysed by imidazoleglycerol-phosphate dehydratase / histidinol-phosphatase: BJF97_19280.
(9) L-Histidinol <=> L-Histidinal. L-Histidinol + NAD+ <=> L-Histidinal + NADH + H+ (R03012, EC 1.1.1.23). Catalysed by histidinol dehydrogenase: BJF97_19270.
(10) L-Histidinal <=> L-Histidine. L-Histidinal + H2O + NAD+ <=> L-Histidine + NADH + H+ (R01163, EC 1.1.1.23). Catalysed by histidinol dehydrogenase: BJF97_19270.

Riboflavin biosynthesis, plants and bacteria, GTP => riboflavin/FMN/FAD (module M00125, complete in this genome)
(1) GTP <=> 2,5-Diamino-6-(5-phospho-D-ribosylamino)pyrimidin-4(3H)-one. GTP + 4 H2O <=> Formate + 2,5-Diamino-6-(5-phospho-D-ribosylamino)pyrimidin-4(3H)-one + 2 Orthophosphate (R00425, EC 3.5.4.25). Catalysed by GTP cyclohydrolase II: BJF97_12750.
(2) 2,5-Diamino-6-(5-phospho-D-ribosylamino)pyrimidin-4(3H)-one <=> 5-Amino-6-(5'-phosphoribosylamino)uracil. 2,5-Diamino-6-(5-phospho-D-ribosylamino)pyrimidin-4(3H)-one + H2O <=> 5-Amino-6-(5'-phosphoribosylamino)uracil + Ammonia (R03459, EC 3.5.4.26). Catalysed by diaminohydroxyphosphoribosylaminopyrimidine deaminase / 5-amino-6-(5-phosphoribosylamino)uracil reductase: BJF97_06880.
(3) 5-Amino-6-(5'-phosphoribosylamino)uracil <=> 5-Amino-6-(5'-phospho-D-ribitylamino)uracil. 5-Amino-6-(5'-phospho-D-ribitylamino)uracil + NADP+ <=> 5-Amino-6-(5'-phosphoribosylamino)uracil + NADPH + H+ (R03458, EC 1.1.1.193). Catalysed by diaminohydroxyphosphoribosylaminopyrimidine deaminase / 5-amino-6-(5-phosphoribosylamino)uracil reductase: BJF97_06880.
(4) 5-Amino-6-(5'-phospho-D-ribitylamino)uracil <=> 5-Amino-6-(1-D-ribitylamino)uracil. 5-Amino-6-(5'-phospho-D-ribitylamino)uracil + H2O <=> 5-Amino-6-(1-D-ribitylamino)uracil + Orthophosphate (R07280, EC 3.1.3.104). Catalysed by FMN hydrolase / 5-amino-6-(5-phospho-D-ribitylamino)uracil phosphatase: BJF97_09995; FMN hydrolase / 5-amino-6-(5-phospho-D-ribitylamino)uracil phosphatase: BJF97_01000.
(5) New starting compound: D-Ribulose 5-phosphate <=> L-3,4-Dihydroxybutan-2-one 4-phosphate. D-Ribulose 5-phosphate <=> L-3,4-Dihydroxybutan-2-one 4-phosphate + Formate (R07281, EC 4.1.99.12). Catalysed by 3,4-dihydroxy 2-butanone 4-phosphate synthase: BJF97_25235.
(6) 5-Amino-6-(1-D-ribitylamino)uracil + L-3,4-Dihydroxybutan-2-one 4-phosphate <=> 6,7-Dimethyl-8-(D-ribityl)lumazine. 5-Amino-6-(1-D-ribitylamino)uracil + L-3,4-Dihydroxybutan-2-one 4-phosphate <=> 6,7-Dimethyl-8-(D-ribityl)lumazine + 2 H2O + Orthophosphate (R04457, EC 2.5.1.78). Catalysed by 6,7-dimethyl-8-ribityllumazine synthase: BJF97_06885.
(7) 6,7-Dimethyl-8-(D-ribityl)lumazine <=> Riboflavin. 2 6,7-Dimethyl-8-(D-ribityl)lumazine <=> Riboflavin + 5-Amino-6-(1-D-ribitylamino)uracil (R00066, EC 2.5.1.9). Catalysed by riboflavin synthase: BJF97_16305.
(8) Riboflavin <=> FMN. ATP + Riboflavin <=> ADP + FMN (R00549, EC 2.7.1.26). Catalysed by riboflavin kinase / FMN adenylyltransferase: BJF97_04810.
(9) FMN <=> FAD. ATP + FMN <=> Diphosphate + FAD (R00161, EC 2.7.7.2). Catalysed by riboflavin kinase / FMN adenylyltransferase: BJF97_04810.

Menaquinone biosynthesis, chorismate (+ polyprenyl-PP) => menaquinol (module M00116, complete in this genome)
(1) Chorismate <=> Isochorismate (R01717, EC 5.4.4.2). Catalysed by isochorismate synthase: BJF97_08275; menaquinone-specific isochorismate synthase: BJF97_20460.
(2) Isochorismate <=> 2-Succinyl-5-enolpyruvyl-6-hydroxy-3-cyclohexene-1-carboxylate. Isochorismate + 2-Oxoglutarate <=> 2-Succinyl-5-enolpyruvyl-6-hydroxy-3-cyclohexene-1-carboxylate + CO2 (R08165, EC 2.2.1.9). Catalysed by 2-succinyl-5-enolpyruvyl-6-hydroxy-3-cyclohexene-1-carboxylate synthase: BJF97_20455.
(3) 2-Succinyl-5-enolpyruvyl-6-hydroxy-3-cyclohexene-1-carboxylate <=> (1R,6R)-6-Hydroxy-2-succinylcyclohexa-2,4-diene-1-carboxylate. 2-Succinyl-5-enolpyruvyl-6-hydroxy-3-cyclohexene-1-carboxylate <=> (1R,6R)-6-Hydroxy-2-succinylcyclohexa-2,4-diene-1-carboxylate + Pyruvate (R08166, EC 4.2.99.20). Catalysed by 2-succinyl-6-hydroxy-2,4-cyclohexadiene-1-carboxylate synthase: BJF97_20450.
(4) (1R,6R)-6-Hydroxy-2-succinylcyclohexa-2,4-diene-1-carboxylate <=> 2-Succinylbenzoate. 2-Succinylbenzoate + H2O <=> (1R,6R)-6-Hydroxy-2-succinylcyclohexa-2,4-diene-1-carboxylate (R04031, EC 4.2.1.113). Catalysed by o-succinylbenzoate synthase: BJF97_20440.
(5) 2-Succinylbenzoate <=> 2-Succinylbenzoyl-CoA. ATP + 2-Succinylbenzoate + CoA <=> AMP + Diphosphate + 2-Succinylbenzoyl-CoA (R04030, EC 6.2.1.26). Catalysed by o-succinylbenzoate---CoA ligase: BJF97_20435.
(6) 2-Succinylbenzoyl-CoA <=> 1,4-Dihydroxy-2-naphthoyl-CoA. 2-Succinylbenzoyl-CoA <=> 1,4-Dihydroxy-2-naphthoyl-CoA + H2O (R07263, EC 4.1.3.36). Catalysed by naphthoate synthase: BJF97_20445.
(7) 1,4-Dihydroxy-2-naphthoyl-CoA <=> 1,4-Dihydroxy-2-naphthoate. 1,4-Dihydroxy-2-naphthoyl-CoA + H2O <=> 1,4-Dihydroxy-2-naphthoate + CoA (R07262, EC 3.1.2.28). Catalysed by 1,4-dihydroxy-2-naphthoyl-CoA hydrolase: BJF97_16990.
(8) 1,4-Dihydroxy-2-naphthoate + all-trans-Polyprenyl diphosphate <=> Demethylmenaquinol. all-trans-Polyprenyl diphosphate + 1,4-Dihydroxy-2-naphthoate <=> Demethylmenaquinol + Diphosphate + CO2 (R10757, EC 2.5.1.74). Catalysed by 1,4-dihydroxy-2-naphthoate polyprenyltransferase: BJF97_00540.
(9) Demethylmenaquinol <=> Menaquinol. Demethylmenaquinol + S-Adenosyl-L-methionine <=> Menaquinol + S-Adenosyl-L-homocysteine (R09736, EC 2.1.1.163). Catalysed by demethylmenaquinone methyltransferase / 2-methoxy-6-polyprenyl-1,4-benzoquinol methylase: BJF97_01095.

Ubiquinone biosynthesis, prokaryotes, chorismate (+ polyprenyl-PP) => ubiquinol (module M00117, complete in this genome)
(1) Chorismate <=> 4-Hydroxybenzoate. 4-Hydroxybenzoate + Pyruvate <=> Chorismate (R01302, EC 4.1.3.40). Catalysed by chorismate lyase: BJF97_01630.
(2) 4-Hydroxybenzoate + all-trans-Polyprenyl diphosphate <=> 4-Hydroxy-3-polyprenylbenzoate. all-trans-Polyprenyl diphosphate + 4-Hydroxybenzoate <=> 4-Hydroxy-3-polyprenylbenzoate + Diphosphate (R05000, EC 2.5.1.39). Catalysed by 4-hydroxybenzoate polyprenyltransferase: BJF97_01635.
(3) 4-Hydroxy-3-polyprenylbenzoate <=> 2-Polyprenylphenol. 2-Polyprenylphenol + CO2 <=> 4-Hydroxy-3-polyprenylbenzoate (R04985, EC 4.1.1.98). Catalysed by 4-hydroxy-3-polyprenylbenzoate decarboxylase: BJF97_01135; flavin prenyltransferase: BJF97_20720, BJF97_23245, BJF97_24540.
(4) 2-Polyprenylphenol <=> 2-Polyprenyl-6-hydroxyphenol. 2-Polyprenylphenol + NADPH + H+ + Oxygen <=> 2-Polyprenyl-6-hydroxyphenol + NADP+ + H2O (R08768, EC 1.14.13.240). Catalysed by 2-polyprenylphenol 6-hydroxylase: BJF97_24680.
(5) 2-Polyprenyl-6-hydroxyphenol <=> 2-Polyprenyl-6-methoxyphenol. 2-Polyprenyl-6-hydroxyphenol + S-Adenosyl-L-methionine <=> 2-Polyprenyl-6-methoxyphenol + S-Adenosyl-L-homocysteine (R08769, EC 2.1.1.222). Catalysed by 2-polyprenyl-6-hydroxyphenyl methylase / 3-demethylubiquinone-9 3-methyltransferase: BJF97_20305.
(6) 2-Polyprenyl-6-methoxyphenol <=> 2-Methoxy-6-all-trans-polyprenyl-1,4-benzoquinol. 2-Polyprenyl-6-methoxyphenol + Oxygen <=> 2-Methoxy-6-all-trans-polyprenyl-1,4-benzoquinol + H2O (R12658, EC 1.14.13.-). Catalysed by 2-octaprenyl-6-methoxyphenol hydroxylase: BJF97_24685.
(7) 2-Methoxy-6-all-trans-polyprenyl-1,4-benzoquinol <=> 5-Methoxy-2-methyl-3-(all-trans-polyprenyl)benzene-1,4-diol. S-Adenosyl-L-methionine + 2-Methoxy-6-all-trans-polyprenyl-1,4-benzoquinol <=> S-Adenosyl-L-homocysteine + 5-Methoxy-2-methyl-3-(all-trans-polyprenyl)benzene-1,4-diol (R09737, EC 2.1.1.201). Catalysed by demethylmenaquinone methyltransferase / 2-methoxy-6-polyprenyl-1,4-benzoquinol methylase: BJF97_01095.
(8) 5-Methoxy-2-methyl-3-(all-trans-polyprenyl)benzene-1,4-diol <=> 3-Demethylubiquinol. 5-Methoxy-2-methyl-3-(all-trans-polyprenyl)benzene-1,4-diol + Reduced acceptor + Oxygen <=> 3-Demethylubiquinol + Acceptor + H2O (R12067, EC 1.14.99.60). Catalysed by 3-demethoxyubiquinol 3-hydroxylase: ubiF (BJF97_08650).
(9) 3-Demethylubiquinol <=> Ubiquinol. S-Adenosyl-L-methionine + 3-Demethylubiquinol <=> S-Adenosyl-L-homocysteine + Ubiquinol (R12657, EC 2.1.1.64). Catalysed by 2-polyprenyl-6-hydroxyphenyl methylase / 3-demethylubiquinone-9 3-methyltransferase: BJF97_20305.

C5 isoprenoid biosynthesis, non-mevalonate pathway (module M00096, complete in this genome)
(1) D-Glyceraldehyde 3-phosphate + Pyruvate <=> 1-Deoxy-D-xylulose 5-phosphate. Pyruvate + D-Glyceraldehyde 3-phosphate <=> 1-Deoxy-D-xylulose 5-phosphate + CO2 (R05636, EC 2.2.1.7). Catalysed by 1-deoxy-D-xylulose-5-phosphate synthase: BJF97_06910.
(2) 1-Deoxy-D-xylulose 5-phosphate <=> 2-C-Methyl-D-erythritol 4-phosphate. 2-C-Methyl-D-erythritol 4-phosphate + NADP+ <=> 1-Deoxy-D-xylulose 5-phosphate + NADPH + H+ (R05688, EC 1.1.1.267). Catalysed by 1-deoxy-D-xylulose-5-phosphate reductoisomerase: BJF97_05740.
(3) 2-C-Methyl-D-erythritol 4-phosphate <=> 4-(Cytidine 5'-diphospho)-2-C-methyl-D-erythritol. 2-C-Methyl-D-erythritol 4-phosphate + CTP <=> 4-(Cytidine 5'-diphospho)-2-C-methyl-D-erythritol + Diphosphate (R05633, EC 2.7.7.60). Catalysed by 2-C-methyl-D-erythritol 4-phosphate cytidylyltransferase: BJF97_23300.
(4) 4-(Cytidine 5'-diphospho)-2-C-methyl-D-erythritol <=> 2-Phospho-4-(cytidine 5'-diphospho)-2-C-methyl-D-erythritol. 4-(Cytidine 5'-diphospho)-2-C-methyl-D-erythritol + ATP <=> 2-Phospho-4-(cytidine 5'-diphospho)-2-C-methyl-D-erythritol + ADP (R05634, EC 2.7.1.148). Catalysed by 4-diphosphocytidyl-2-C-methyl-D-erythritol kinase: BJF97_17390.
(5) 2-Phospho-4-(cytidine 5'-diphospho)-2-C-methyl-D-erythritol <=> 2-C-Methyl-D-erythritol 2,4-cyclodiphosphate. 2-Phospho-4-(cytidine 5'-diphospho)-2-C-methyl-D-erythritol <=> 2-C-Methyl-D-erythritol 2,4-cyclodiphosphate + CMP (R05637, EC 4.6.1.12). Catalysed by 2-C-methyl-D-erythritol 2,4-cyclodiphosphate synthase: BJF97_23295.
(6) 2-C-Methyl-D-erythritol 2,4-cyclodiphosphate <=> 1-Hydroxy-2-methyl-2-butenyl 4-diphosphate. 2-C-Methyl-D-erythritol 2,4-cyclodiphosphate + 2 Reduced ferredoxin <=> 1-Hydroxy-2-methyl-2-butenyl 4-diphosphate + H2O + 2 Oxidized ferredoxin (R08689, EC 1.17.7.1). Catalysed by (E)-4-hydroxy-3-methylbut-2-enyl-diphosphate synthase: BJF97_21470. Alternatively: 1-Hydroxy-2-methyl-2-butenyl 4-diphosphate + H2O + Oxidized flavodoxin <=> 2-C-Methyl-D-erythritol 2,4-cyclodiphosphate + Reduced flavodoxin (R10859, EC 1.17.7.3). Catalysed by (E)-4-hydroxy-3-methylbut-2-enyl-diphosphate synthase: BJF97_21470.
(7) 1-Hydroxy-2-methyl-2-butenyl 4-diphosphate <=> Isopentenyl diphosphate. 1-Hydroxy-2-methyl-2-butenyl 4-diphosphate + 2 Reduced ferredoxin + 2 H+ <=> Isopentenyl diphosphate + 2 Oxidized ferredoxin + H2O (R05884, EC 1.17.7.4). Catalysed by 4-hydroxy-3-methylbut-2-en-1-yl diphosphate reductase: BJF97_04830.
(8) Isopentenyl diphosphate <=> Dimethylallyl diphosphate (R01123, EC 5.3.3.2). Catalysed by isopentenyl-diphosphate Delta-isomerase: BJF97_24550.

Siroheme biosynthesis, glutamyl-tRNA => siroheme (module M00846, complete in this genome)
(1) L-Glutamyl-tRNA(Glu) <=> (S)-4-Amino-5-oxopentanoate. Reaction R04109 (BJF97_17380), as in step 2 of module M00121.
(2) (S)-4-Amino-5-oxopentanoate <=> 5-Aminolevulinate. Reaction R02272 (BJF97_05645), as in step 3 of module M00121.
(3) 5-Aminolevulinate <=> Porphobilinogen. Reaction R00036 (BJF97_06620), as in step 4 of module M00121.
(4) Porphobilinogen <=> Hydroxymethylbilane. Reaction R00084 (BJF97_00945), as in step 5 of module M00121.
(5) Hydroxymethylbilane <=> Uroporphyrinogen III. Reaction R03165 (BJF97_00940), as in step 6 of module M00121.
(6) Uroporphyrinogen III <=> Precorrin 2. 2 S-Adenosyl-L-methionine + Uroporphyrinogen III <=> 2 S-Adenosyl-L-homocysteine + Precorrin 2 (R03194, EC 2.1.1.107). Catalysed by uroporphyrin-III C-methyltransferase / precorrin-2 dehydrogenase / sirohydrochlorin ferrochelatase: BJF97_23330, BJF97_26760; uroporphyrin-III C-methyltransferase: BJF97_00935.
(7) Precorrin 2 <=> Sirohydrochlorin. Precorrin 2 + NAD+ <=> Sirohydrochlorin + NADH + H+ (R03947, EC 1.3.1.76). Catalysed by uroporphyrin-III C-methyltransferase / precorrin-2 dehydrogenase / sirohydrochlorin ferrochelatase: BJF97_23330, BJF97_26760.
(8) Sirohydrochlorin <=> Siroheme. Siroheme + 2 H+ <=> Fe2+ + Sirohydrochlorin (R02864, EC 4.99.1.4). Catalysed by uroporphyrin-III C-methyltransferase / precorrin-2 dehydrogenase / sirohydrochlorin ferrochelatase: BJF97_23330, BJF97_26760.

Ubiquinone biosynthesis, O2-independent, prokaryotes, chorismate (+ polyprenyl-PP) => ubiquinol (module M00989, complete in this genome)
(1) Chorismate <=> 4-Hydroxybenzoate. Reaction R01302 (BJF97_01630), as in step 1 of module M00117.
(2) 4-Hydroxybenzoate + all-trans-Polyprenyl diphosphate <=> 4-Hydroxy-3-polyprenylbenzoate. Reaction R05000 (BJF97_01635), as in step 2 of module M00117.
(3) 4-Hydroxy-3-polyprenylbenzoate <=> 2-Polyprenylphenol. Reaction R04985 (BJF97_01135, BJF97_20720, BJF97_23245, BJF97_24540), as in step 3 of module M00117.
(4) 2-Polyprenylphenol <=> 2-Polyprenyl-6-hydroxyphenol. 2-Polyprenylphenol + Prephenate + Acceptor <=> 2-Polyprenyl-6-hydroxyphenol + Phenylpyruvate + CO2 + Reduced acceptor (R13439, EC 1.97.1.15). Catalysed by 2-(all-trans-polyprenyl)phenol 6-hydroxylase (prephenate) UbiU: BJF97_25785; 2-(all-trans-polyprenyl)phenol 6-hydroxylase (prephenate) UbiV: BJF97_25790.
(5) 2-Polyprenyl-6-hydroxyphenol <=> 2-Polyprenyl-6-methoxyphenol. Reaction R08769 (BJF97_20305), as in step 5 of module M00117.
(6) 2-Polyprenyl-6-methoxyphenol <=> 2-Methoxy-6-all-trans-polyprenyl-1,4-benzoquinol. 2-Polyprenyl-6-methoxyphenol + Prephenate + Acceptor <=> 2-Methoxy-6-all-trans-polyprenyl-1,4-benzoquinol + Phenylpyruvate + CO2 + Reduced acceptor (R13440, EC 1.97.1.15). Catalysed by 2-(all-trans-polyprenyl)phenol 6-hydroxylase (prephenate) UbiU: BJF97_25785; 2-(all-trans-polyprenyl)phenol 6-hydroxylase (prephenate) UbiV: BJF97_25790.
(7) 2-Methoxy-6-all-trans-polyprenyl-1,4-benzoquinol <=> 5-Methoxy-2-methyl-3-(all-trans-polyprenyl)benzene-1,4-diol. Reaction R09737 (BJF97_01095), as in step 7 of module M00117.
(8) 5-Methoxy-2-methyl-3-(all-trans-polyprenyl)benzene-1,4-diol <=> 3-Demethylubiquinol. 5-Methoxy-2-methyl-3-(all-trans-polyprenyl)benzene-1,4-diol + Prephenate + Acceptor <=> 3-Demethylubiquinol + Phenylpyruvate + CO2 + Reduced acceptor (R13441, EC 1.97.1.15). Catalysed by 2-(all-trans-polyprenyl)phenol 6-hydroxylase (prephenate) UbiU: BJF97_25785; 2-(all-trans-polyprenyl)phenol 6-hydroxylase (prephenate) UbiV: BJF97_25790.
(9) 3-Demethylubiquinol <=> Ubiquinol. Reaction R12657 (BJF97_20305), as in step 9 of module M00117.

Shikimate pathway, phosphoenolpyruvate + erythrose-4P => chorismate (module M00022, complete in this genome)
(1) Phosphoenolpyruvate + D-Erythrose 4-phosphate <=> 2-Dehydro-3-deoxy-D-arabino-heptonate 7-phosphate. Phosphoenolpyruvate + D-Erythrose 4-phosphate + H2O <=> 2-Dehydro-3-deoxy-D-arabino-heptonate 7-phosphate + Orthophosphate (R01826, EC 2.5.1.54). Catalysed by 3-deoxy-7-phosphoheptulonate synthase: BJF97_09160, BJF97_17020, BJF97_21870.
(2) 2-Dehydro-3-deoxy-D-arabino-heptonate 7-phosphate <=> 3-Dehydroquinate. 2-Dehydro-3-deoxy-D-arabino-heptonate 7-phosphate <=> 3-Dehydroquinate + Orthophosphate (R03083, EC 4.2.3.4). Catalysed by 3-dehydroquinate synthase: BJF97_26790.
(3) 3-Dehydroquinate <=> 3-Dehydroshikimate. 3-Dehydroquinate <=> 3-Dehydroshikimate + H2O (R03084, EC 4.2.1.10). Catalysed by 3-dehydroquinate dehydratase I: BJF97_05095.
(4) 3-Dehydroshikimate <=> Shikimate. Shikimate + NADP+ <=> 3-Dehydroshikimate + NADPH + H+ (R02413, EC 1.1.1.25). Catalysed by shikimate dehydrogenase: BJF97_01480, BJF97_02845, BJF97_26380.
(5) Shikimate <=> Shikimate 3-phosphate. ATP + Shikimate <=> ADP + Shikimate 3-phosphate (R02412, EC 2.7.1.71). Catalysed by shikimate kinase: BJF97_06715, BJF97_26795, BJF97_28345.
(6) Shikimate 3-phosphate <=> 5-O-(1-Carboxyvinyl)-3-phosphoshikimate. Phosphoenolpyruvate + Shikimate 3-phosphate <=> Orthophosphate + 5-O-(1-Carboxyvinyl)-3-phosphoshikimate (R03460, EC 2.5.1.19). Catalysed by 3-phosphoshikimate 1-carboxyvinyltransferase: BJF97_10330.
(7) 5-O-(1-Carboxyvinyl)-3-phosphoshikimate <=> Chorismate. 5-O-(1-Carboxyvinyl)-3-phosphoshikimate <=> Chorismate + Orthophosphate (R01714, EC 4.2.3.5). Catalysed by chorismate synthase: BJF97_20810.

Tryptophan biosynthesis, chorismate => tryptophan (module M00023, complete in this genome)
(1) Chorismate <=> Anthranilate. Chorismate + Ammonia <=> Anthranilate + Pyruvate + H2O (R00985, EC 4.1.3.27). Catalysed by anthranilate synthase component I: BJF97_12680; anthranilate synthase/phosphoribosyltransferase: BJF97_12675. Alternatively: Chorismate + L-Glutamine <=> Anthranilate + Pyruvate + L-Glutamate (R00986, EC 4.1.3.27). Catalysed by anthranilate synthase component I: BJF97_12680; anthranilate synthase/phosphoribosyltransferase: BJF97_12675.
(2) Anthranilate <=> N-(5-Phospho-D-ribosyl)anthranilate. N-(5-Phospho-D-ribosyl)anthranilate + Diphosphate <=> Anthranilate + 5-Phospho-alpha-D-ribose 1-diphosphate (R01073, EC 2.4.2.18). Catalysed by anthranilate synthase/phosphoribosyltransferase: BJF97_12675.
(3) N-(5-Phospho-D-ribosyl)anthranilate <=> 1-(2-Carboxyphenylamino)-1-deoxy-D-ribulose 5-phosphate (R03509, EC 5.3.1.24). Catalysed by indole-3-glycerol phosphate synthase / phosphoribosylanthranilate isomerase: BJF97_12670.
(4) 1-(2-Carboxyphenylamino)-1-deoxy-D-ribulose 5-phosphate <=> Indoleglycerol phosphate. 1-(2-Carboxyphenylamino)-1-deoxy-D-ribulose 5-phosphate <=> Indoleglycerol phosphate + CO2 + H2O (R03508, EC 4.1.1.48). Catalysed by indole-3-glycerol phosphate synthase / phosphoribosylanthranilate isomerase: BJF97_12670.
(5) Indoleglycerol phosphate <=> L-Tryptophan. L-Serine + Indoleglycerol phosphate <=> L-Tryptophan + D-Glyceraldehyde 3-phosphate + H2O (R02722, EC 4.2.1.20). Catalysed by tryptophan synthase alpha chain: BJF97_12660; tryptophan synthase beta chain: BJF97_12665.

Glyoxylate cycle (module M00012, complete in this genome)
(1) Acetyl-CoA + Oxaloacetate <=> Citrate. Citrate + CoA <=> Acetyl-CoA + H2O + Oxaloacetate (R00351, EC 2.3.3.1). Catalysed by citrate synthase: BJF97_08920, BJF97_19470.
(2) Citrate <=> cis-Aconitate. Citrate <=> cis-Aconitate + H2O (R01325, EC 4.2.1.3). Catalysed by aconitate hydratase 2 / 2-methylisocitrate dehydratase: BJF97_05350; aconitate hydratase A / 2-methylisocitrate dehydratase: BJF97_12745.
(3) cis-Aconitate <=> Isocitrate. Isocitrate <=> cis-Aconitate + H2O (R01900, EC 4.2.1.3). Catalysed by aconitate hydratase 2 / 2-methylisocitrate dehydratase: BJF97_05350; aconitate hydratase A / 2-methylisocitrate dehydratase: BJF97_12745.
(4) Isocitrate <=> Glyoxylate. Isocitrate <=> Succinate + Glyoxylate (R00479, EC 4.1.3.1). Catalysed by isocitrate/methylisocitrate lyase: BJF97_01435.
(5) Acetyl-CoA + Glyoxylate <=> (S)-Malate. (S)-Malate + CoA <=> Acetyl-CoA + H2O + Glyoxylate (R00472, EC 2.3.3.9). Catalysed by malate synthase: BJF97_01430.
(6) (S)-Malate <=> Oxaloacetate. (S)-Malate + NAD+ <=> Oxaloacetate + NADH + H+ (R00342, EC 1.1.1.37). Catalysed by malate dehydrogenase: BJF97_26170.

Threonine biosynthesis, aspartate => homoserine => threonine (module M00018, complete in this genome)
(1) L-Aspartate <=> 4-Phospho-L-aspartate. ATP + L-Aspartate <=> ADP + 4-Phospho-L-aspartate (R00480, EC 2.7.2.4). Catalysed by aspartate kinase: BJF97_01550; bifunctional aspartokinase / homoserine dehydrogenase 1: BJF97_04695; bifunctional aspartokinase / homoserine dehydrogenase 2: BJF97_00585.
(2) 4-Phospho-L-aspartate <=> L-Aspartate 4-semialdehyde. L-Aspartate 4-semialdehyde + Orthophosphate + NADP+ <=> 4-Phospho-L-aspartate + NADPH + H+ (R02291, EC 1.2.1.11). Catalysed by aspartate-semialdehyde dehydrogenase: BJF97_13490, BJF97_26925.
(3) L-Aspartate 4-semialdehyde <=> L-Homoserine. L-Homoserine + NAD+ <=> L-Aspartate 4-semialdehyde + NADH + H+ (R01773, EC 1.1.1.3). Catalysed by bifunctional aspartokinase / homoserine dehydrogenase 1: BJF97_04695; bifunctional aspartokinase / homoserine dehydrogenase 2: BJF97_00585. Alternatively: L-Homoserine + NADP+ <=> L-Aspartate 4-semialdehyde + NADPH + H+ (R01775, EC 1.1.1.3). Catalysed by bifunctional aspartokinase / homoserine dehydrogenase 1: BJF97_04695; bifunctional aspartokinase / homoserine dehydrogenase 2: BJF97_00585.
(4) L-Homoserine <=> O-Phospho-L-homoserine. ATP + L-Homoserine <=> ADP + O-Phospho-L-homoserine (R01771, EC 2.7.1.39). Catalysed by homoserine kinase: BJF97_04700.
(5) O-Phospho-L-homoserine <=> L-Threonine. O-Phospho-L-homoserine + H2O <=> L-Threonine + Orthophosphate (R01466, EC 4.2.3.1). Catalysed by threonine synthase: BJF97_04705.

Trehalose biosynthesis, D-glucose-1P => trehalose (module M00565, complete in this genome)
(1) D-Glucose 1-phosphate <=> ADP-glucose. ATP + D-Glucose 1-phosphate <=> Diphosphate + ADP-glucose (R00948, EC 2.7.7.27). Catalysed by glucose-1-phosphate adenylyltransferase: BJF97_26910.
(2) ADP-glucose <=> Amylose. ADP-glucose + Amylose <=> ADP + Amylose (R02421, EC 2.4.1.21). Catalysed by starch synthase: BJF97_26905.
(3) Amylose <=> Starch (R02110, EC 2.4.1.18). Catalysed by 1,4-alpha-glucan branching enzyme: BJF97_26920.
(4) Starch <=> Maltodextrin. Starch + n H2O <=> (n+1) Maltodextrin (R11261, EC 3.2.1.68). Catalysed by isoamylase: BJF97_14660.
(5) Maltodextrin <=> 1-alpha-D-[(1->4)-alpha-D-Glucosyl](n-1)-alpha-D-glucopyranoside (R01824, EC 5.4.99.15). Catalysed by (1->4)-alpha-D-glucan 1-alpha-D-glucosylmutase: BJF97_14655.
(6) 1-alpha-D-[(1->4)-alpha-D-Glucosyl](n-1)-alpha-D-glucopyranoside <=> alpha,alpha-Trehalose. 1-alpha-D-[(1->4)-alpha-D-Glucosyl](n-1)-alpha-D-glucopyranoside + H2O <=> alpha,alpha-Trehalose + Maltodextrin (R11256, EC 3.2.1.141). Catalysed by maltooligosyltrehalose trehalohydrolase: BJF97_14650.

Pantothenate biosynthesis, valine/L-aspartate => pantothenate (module M00119, complete in this genome)
(1) L-Valine <=> 3-Methyl-2-oxobutanoic acid. Reaction R01214 (BJF97_00760, BJF97_10855, BJF97_31570), as in step 5 of module M00019.
(2) 3-Methyl-2-oxobutanoic acid <=> 2-Dehydropantoate. 5,10-Methylenetetrahydrofolate + 3-Methyl-2-oxobutanoic acid + H2O <=> Tetrahydrofolate + 2-Dehydropantoate (R01226, EC 2.1.2.11). Catalysed by 3-methyl-2-oxobutanoate hydroxymethyltransferase: BJF97_05490.
(3) 2-Dehydropantoate <=> (R)-Pantoate. (R)-Pantoate + NADP+ <=> 2-Dehydropantoate + NADPH + H+ (R02472, EC 1.1.1.169). Catalysed by 2-dehydropantoate 2-reductase: BJF97_06935, BJF97_15090.
(4) New starting compound: L-Aspartate <=> beta-Alanine. L-Aspartate <=> beta-Alanine + CO2 (R00489, EC 4.1.1.11). Catalysed by aspartate 1-decarboxylase: BJF97_05480.
(5) (R)-Pantoate + beta-Alanine <=> Pantothenate. ATP + (R)-Pantoate + beta-Alanine <=> AMP + Diphosphate + Pantothenate (R02473, EC 6.3.2.1). Catalysed by pantoate--beta-alanine ligase: BJF97_05485.
